Biotin metabolism in Ruminiclostridium thermocellum DSM 2360
Subsystem of AGORA2 Ruminiclostridium thermocellum DSM 2360, a genome-scale metabolic model of Ruminiclostridium thermocellum DSM 2360, version 2.01. It holds 5 reactions and 5 genes.

1. 8-amino-7-oxononanoate synthase, EC 2.3.1.47
   L-alanine + H+ + Pimeloyl-CoA <=> 8-Amino-7-oxononanoate + CO2 + CoA  (cytosol)
   Genes: LQRI_RS11255

2. adenosylmethionine-8-amino-7-oxononanoate transaminase, EC 2.6.1.62
   8-Amino-7-oxononanoate + S-Adenosyl-L-methionine <=> S-Adenosyl-4-methylthio-2-oxobutanoate + 7,8-Diaminononanoate  (cytosol)
   Genes: LQRI_RS11240

3. dethiobiotin synthase, EC 6.3.3.3
   ATP + CO2 + 7,8-Diaminononanoate => ADP + Dethiobiotin + 3 H+ + phosphate  (cytosol)
   Genes: LQRI_RS11260

4. Biotin synthase, EC 2.8.1.6
   S-Adenosyl-L-methionine + Dethiobiotin + Sulfur => Biotin + 5-Deoxyadenosine + H+ + L-methionine  (cytosol)
   Genes: LQRI_RS11265

5. biotin-carboxyl-carrier-protein:carbon-dioxide ligase (ADP-forming)
   Holocarboxylase (biotin covalent bound to Lys residue of apoC) + ATP + Bicarbonate => ADP + Carboxybiotin-carboxyl-carrier protein + H+ + phosphate  (cytosol)
   Genes: LQRI_RS00885 and unknown genes